Threonine and Lysine Metabolism in Escherichia coli (genome 562.64246)
Subsystem of BiGGr 562_64246, a genome-scale metabolic model of Escherichia coli (genome 562.64246). It holds 19 reactions and 25 genes.
The model file names no subsystems; reactions are grouped by the subsystem or pathway that their identifiers have in BiGG, VMH, KEGG or MetaCyc, so a group may be only a fragment of its pathway.

reaction | equation | compartment | EC | gene rule | PMID
succinyl-diaminopimelate desuccinylase | H2O + N-(3-carboxylatopropionyl)-LL-2,6-diaminopimelate(2-) => (2S,6S)-2,6-diaminopimelic acid dizwitterion + succinate(2-) | cytosol | 3.5.1.18 | GGCOJIHN_04936 | -
diaminopimelate epimerase | (2S,6S)-2,6-diaminopimelic acid dizwitterion <=> meso-2,6-diaminopimelic acid dizwitterion | cytosol | 5.1.1.7 | GGCOJIHN_03459 | -
diaminopimelate decarboxylase | meso-2,6-diaminopimelic acid dizwitterion + hydron => CO2 + L-lysinium(1+) | cytosol | 4.1.1.20 | GGCOJIHN_04505 | -
lysine 2,3-aminomutase | L-lysinium(1+) <=> (3S)-3,6-diammoniohexanoate | cytosol | 5.4.3.2 | GGCOJIHN_03042 | -
lysine decarboxylase | hydron + L-lysinium(1+) => cadaverine(2+) + CO2 | cytosol | 4.1.1.18 | GGCOJIHN_02551 or GGCOJIHN_03111 | -
homoserine kinase | ATP(4-) + L-homoserine => ADP(3-) + hydron + O-phosphonato-L-homoserine(2-) | cytosol | 2.7.1.39 | GGCOJIHN_02733 | -
aspartate kinase | L-aspartate(1-) + ATP(4-) <=> 4-phosphonato-L-aspartic acid(2-) + ADP(3-) | cytosol | 2.7.2.4 | GGCOJIHN_02734 or GGCOJIHN_03315 or GGCOJIHN_03219 | -
aspartate-semialdehyde dehydrogenase | L-aspartic acid 4-semialdehyde + NADP(3-) + phosphate <=> 4-phosphonato-L-aspartic acid(2-) + hydron + NADPH(4-) | cytosol | 1.2.1.11 | GGCOJIHN_03858 | -
dihydrodipicolinate reductase (NADPH) | (S)-2,3-dihydrodipicolinate(2-) + hydron + NADPH(4-) => NADP(3-) + (S)-2,3,4,5-tetrahydrodipicolinate(2-) | cytosol | 1.3.1.26 | GGCOJIHN_02708 | -
homoserine dehydrogenase (NADPH) | L-homoserine + NADP(3-) <=> L-aspartic acid 4-semialdehyde + hydron + NADPH(4-) | cytosol | 1.1.1.3 | GGCOJIHN_03315 or GGCOJIHN_02734 | -
dihydrodipicolinate synthase | L-aspartic acid 4-semialdehyde + pyruvate => (S)-2,3-dihydrodipicolinate(2-) + 2 H2O + hydron | cytosol | - | GGCOJIHN_04925 | -
L-allo-threonine dehydrogenase | L-allothreonine zwitterion + NADP(3-) <=> L-2-amino-3-oxobutanoic acid + hydron + NADPH(4-) | cytosol | 1.1.1.381 | GGCOJIHN_00553 | -
L-2-amino-3-oxobutanoate decarboxylation (spontaneous) | L-2-amino-3-oxobutanoic acid + hydron => ammonioacetone + CO2 | cytosol | 1.1.1.381 | none (spontaneous) | -
aminopropanol dehydrogenase reversible | ammonioacetone + hydron + NADH(2-) <=> (2R)-2-hydroxypropylammonium + NAD(1-) | cytosol | 1.1.1.75, 2.3.1.37 | GGCOJIHN_03310 | -
tetrahydrodipicolinate succinylase | H2O + succinyl-CoA(5-) + (S)-2,3,4,5-tetrahydrodipicolinate(2-) => coenzyme A(4-) + L-2-succinylamino-6-oxoheptanedioate(3-) | cytosol | 2.3.1.117 | GGCOJIHN_02572 | -
succinyldiaminopimelate transaminase | 2-oxoglutarate(2-) + N-(3-carboxylatopropionyl)-LL-2,6-diaminopimelate(2-) <=> L-glutamate(1-) + L-2-succinylamino-6-oxoheptanedioate(3-) | cytosol | 2.6.1.17 | GGCOJIHN_03933 or GGCOJIHN_01007 or GGCOJIHN_00811 or GGCOJIHN_04700 or GGCOJIHN_01682 | -
phospho-L-threonine phosphatase (periplasmic) | H2O + O-phosphonato-L-threonine(2-) => phosphate + L-threonine zwitterion | periplasm | 3.1.3 | GGCOJIHN_03184 or GGCOJIHN_02325 | -
L-allo-Threonine Aldolase | L-allothreonine zwitterion => acetaldehyde + glycine | cytosol | - | GGCOJIHN_04851 or GGCOJIHN_01719 | -
Threonine aldolase | L-threonine zwitterion => acetaldehyde + glycine | cytosol | 4.1.2.48, 4.1.2.5 | GGCOJIHN_04851 or GGCOJIHN_01719 | -

Genes: GGCOJIHN_03042, GGCOJIHN_04936, GGCOJIHN_03459, GGCOJIHN_02708, GGCOJIHN_02733, GGCOJIHN_03933, GGCOJIHN_01007, GGCOJIHN_00811, GGCOJIHN_04700, GGCOJIHN_01682, GGCOJIHN_04925, GGCOJIHN_02734, GGCOJIHN_03315, GGCOJIHN_03219, GGCOJIHN_03858, GGCOJIHN_04505, GGCOJIHN_03184, GGCOJIHN_02325, GGCOJIHN_02551, GGCOJIHN_03111, GGCOJIHN_02572, GGCOJIHN_04851, GGCOJIHN_01719, GGCOJIHN_00553, GGCOJIHN_03310